One subsystem of AGORA2 Enterococcus faecium HM1073, a genome-scale metabolic model of Enterococcus faecium HM1073, version 2.01: 4 reactions and 5 genes.

1. Erythrose 4-phosphate dehydrogenase, EC 1.2.1.72
   D-Erythrose 4-phosphate + H2O + NAD+ <-> 4-Phospho-D-erythronate + 2 H+ + NADH  (cytosol)
   Genes: 1157486.3.1816.peg or 1157486.3.2648.peg

2. Erythronate 4-phosphate (4per) dehydrogenase, EC 1.1.1.290
   4-Phospho-D-erythronate + NAD+ <-> H+ + NADH + 2-Oxo-3-hydroxy-4-phosphobutanoate  (cytosol)
   Genes: 1157486.3.1341_4.peg or 1157486.3.923_4.peg

3. Pyridoxine biosynthesis glutamine amidotransferase, EC 2.4.2.-
   Glyceraldehyde 3-phosphate + L-glutamine + D-ribulose 5-phosphate(2-) -> L-glutamate + 3 H2O + H+ + phosphate + Pyridoxal 5-phosphate  (cytosol)

4. Pyridoxal Kinase, EC 2.7.1.35
   ATP + Pyridoxal -> ADP + H+ + Pyridoxal 5-phosphate  (cytosol)
   Genes: 1157486.3.1922_12.peg

Genes: 1157486.3.1816.peg, 1157486.3.2648.peg, 1157486.3.1341_4.peg, 1157486.3.923_4.peg, 1157486.3.1922_12.peg

Subsystem: Vitamin B6 metabolism